Rhodosporidium toruloides-GEM_v1.3.0 (ranaabarghout/kinGEMs): Reactions with no subsystem (part 6 of 6)
Organism: Rhodotorula toruloides NP11
971 reactions and 253 genes.

- cardiolipin (1-18:0, 2-18:1, 3-18:0, 4-18:2) + H2O => monolysocardiolipin (2-18:1, 3-18:0, 4-18:2) + H+ + stearate in the mitochondrial membrane. CL (1-18:0, 2-18:1, 3-18:0, 4-18:2) phospholipase (1-position), mitochondrial membrane, no gene assigned.
- CDP-diacylglycerol (1-18:0, 2-18:2) + phosphatidylglycerol (1-18:0, 2-18:2) => cardiolipin (1-18:0, 2-18:2, 3-18:0, 4-18:2) + H+ + CMP in the mitochondrial membrane. CL synthase (1-18:0, 2-18:2, 3-18:0, 4-18:2), mitochondrial membrane, encoded by RHTO_02172.
- cardiolipin (1-18:0, 2-18:2, 3-18:0, 4-18:2) + H2O => monolysocardiolipin (2-18:2, 3-18:0, 4-18:2) + H+ + stearate in the mitochondrial membrane. CL (1-18:0, 2-18:2, 3-18:0, 4-18:2) phospholipase (1-position), mitochondrial membrane, no gene assigned.
- phosphatidylglycerol (1-18:0, 2-18:2) + H2O => diglyceride (1-18:0, 2-18:2) + H+ + glycerol 3-phosphate in the mitochondrial membrane. PG phospholipase C (1-18:0, 2-18:2), mitochondrial membrane, encoded by RHTO_01245.
- CDP-diacylglycerol (1-18:0, 2-18:3) + glycerol 3-phosphate => 3-(3-sn-phosphatidyl)-sn-glycerol 1-phosphate (1-18:0, 2-18:3) + H+ + CMP in the mitochondrial membrane. phosphatidylglycerolphosphate synthase (1-18:0, 2-18:3), mitochondrial membrane, encoded by RHTO_04998.
- 3-(3-sn-phosphatidyl)-sn-glycerol 1-phosphate (1-18:0, 2-18:3) + H2O => phosphatidylglycerol (1-18:0, 2-18:3) + phosphate in the mitochondrial membrane. PGP phosphatase (1-18:0, 2-18:3), mitochondrial membrane, encoded by RHTO_07538.
- phosphatidylglycerol (1-18:0, 2-18:3) + CDP-diacylglycerol (1-16:0, 2-18:1) => cardiolipin (1-16:0, 2-18:1, 3-18:0, 4-18:3) + H+ + CMP in the mitochondrial membrane. CL synthase (1-16:0, 2-18:1, 3-18:0, 4-18:3), mitochondrial membrane, encoded by RHTO_02172.
- cardiolipin (1-16:0, 2-18:1, 3-18:0, 4-18:3) + H2O => monolysocardiolipin (2-18:1, 3-18:0, 4-18:3) + H+ + palmitate in the mitochondrial membrane. CL (1-16:0, 2-18:1, 3-18:0, 4-18:3) phospholipase (1-position), mitochondrial membrane, no gene assigned.
- CDP-diacylglycerol (1-16:0, 2-18:2) + phosphatidylglycerol (1-18:0, 2-18:3) => cardiolipin (1-16:0, 2-18:2, 3-18:0, 4-18:3) + H+ + CMP in the mitochondrial membrane. CL synthase (1-16:0, 2-18:2, 3-18:0, 4-18:3), mitochondrial membrane, encoded by RHTO_02172.
- cardiolipin (1-16:0, 2-18:2, 3-18:0, 4-18:3) + H2O => monolysocardiolipin (2-18:2, 3-18:0, 4-18:3) + H+ + palmitate in the mitochondrial membrane. CL (1-16:0, 2-18:2, 3-18:0, 4-18:3) phospholipase (1-position), mitochondrial membrane, no gene assigned.
- CDP-diacylglycerol (1-16:0, 2-18:3) + phosphatidylglycerol (1-18:0, 2-18:3) => cardiolipin (1-16:0, 2-18:3, 3-18:0, 4-18:3) + H+ + CMP in the mitochondrial membrane. CL synthase (1-16:0, 2-18:3, 3-18:0, 4-18:3), mitochondrial membrane, encoded by RHTO_02172.
- cardiolipin (1-16:0, 2-18:3, 3-18:0, 4-18:3) + H2O => monolysocardiolipin (2-18:3, 3-18:0, 4-18:3) + H+ + palmitate in the mitochondrial membrane. CL (1-16:0, 2-18:3, 3-18:0, 4-18:3) phospholipase (1-position), mitochondrial membrane, no gene assigned.
- CDP-diacylglycerol (1-18:0, 2-18:1) + phosphatidylglycerol (1-18:0, 2-18:3) => cardiolipin (1-18:0, 2-18:1, 3-18:0, 4-18:3) + H+ + CMP in the mitochondrial membrane. CL synthase (1-18:0, 2-18:1, 3-18:0, 4-18:3), mitochondrial membrane, encoded by RHTO_02172.
- cardiolipin (1-18:0, 2-18:1, 3-18:0, 4-18:3) + H2O => monolysocardiolipin (2-18:1, 3-18:0, 4-18:3) + H+ + stearate in the mitochondrial membrane. CL (1-18:0, 2-18:1, 3-18:0, 4-18:3) phospholipase (1-position), mitochondrial membrane, no gene assigned.
- CDP-diacylglycerol (1-18:0, 2-18:2) + phosphatidylglycerol (1-18:0, 2-18:3) => cardiolipin (1-18:0, 2-18:2, 3-18:0, 4-18:3) + H+ + CMP in the mitochondrial membrane. CL synthase (1-18:0, 2-18:2, 3-18:0, 4-18:3), mitochondrial membrane, encoded by RHTO_02172.
- cardiolipin (1-18:0, 2-18:2, 3-18:0, 4-18:3) + H2O => monolysocardiolipin (2-18:2, 3-18:0, 4-18:3) + H+ + stearate in the mitochondrial membrane. CL (1-18:0, 2-18:2, 3-18:0, 4-18:3) phospholipase (1-position), mitochondrial membrane, no gene assigned.
- CDP-diacylglycerol (1-18:0, 2-18:3) + phosphatidylglycerol (1-18:0, 2-18:3) => cardiolipin (1-18:0, 2-18:3, 3-18:0, 4-18:3) + H+ + CMP in the mitochondrial membrane. CL synthase (1-18:0, 2-18:3, 3-18:0, 4-18:3), mitochondrial membrane, encoded by RHTO_02172.
- cardiolipin (1-18:0, 2-18:3, 3-18:0, 4-18:3) + H2O => monolysocardiolipin (2-18:3, 3-18:0, 4-18:3) + H+ + stearate in the mitochondrial membrane. CL (1-18:0, 2-18:3, 3-18:0, 4-18:3) phospholipase (1-position), mitochondrial membrane, no gene assigned.
- phosphatidylglycerol (1-18:0, 2-18:3) + H2O => diglyceride (1-18:0, 2-18:3) + H+ + glycerol 3-phosphate in the mitochondrial membrane. PG phospholipase C (1-18:0, 2-18:3), mitochondrial membrane, encoded by RHTO_01245.
- diphosphate + CDP-diacylglycerol (1-16:0, 2-18:1) => CTP + H+ + phosphatidate (1-16:0, 2-18:1) in the mitochondrial membrane. r_2444_reverse, encoded by RHTO_01718.
- phosphatidate (1-16:0, 2-18:2) + CTP + H+ => CDP-diacylglycerol (1-16:0, 2-18:2) + diphosphate in the mitochondrial membrane. CDP-diacylglycerol synthase (1-16:0, 2-18:2), mitochondrial membrane, encoded by RHTO_01718.
- CDP-diacylglycerol (1-16:0, 2-18:2) + diphosphate => phosphatidate (1-16:0, 2-18:2) + CTP + H+ in the mitochondrial membrane. t_0104_reverse, encoded by RHTO_01718.
- phosphatidate (1-16:0, 2-18:3) + CTP + H+ => CDP-diacylglycerol (1-16:0, 2-18:3) + diphosphate in the mitochondrial membrane. CDP-diacylglycerol synthase (1-16:0, 2-18:3), mitochondrial membrane, encoded by RHTO_01718.
- CDP-diacylglycerol (1-16:0, 2-18:3) + diphosphate => phosphatidate (1-16:0, 2-18:3) + CTP + H+ in the mitochondrial membrane. t_0105_reverse, encoded by RHTO_01718.
- phosphatidate (1-18:0, 2-18:1) + CTP + H+ => CDP-diacylglycerol (1-18:0, 2-18:1) + diphosphate in the mitochondrial membrane. CDP-diacylglycerol synthase (1-18:0, 2-18:1), mitochondrial membrane, encoded by RHTO_01718.
- CDP-diacylglycerol (1-18:0, 2-18:1) + diphosphate => phosphatidate (1-18:0, 2-18:1) + CTP + H+ in the mitochondrial membrane. t_0106_reverse, encoded by RHTO_01718.
- phosphatidate (1-18:0, 2-18:2) + CTP + H+ => CDP-diacylglycerol (1-18:0, 2-18:2) + diphosphate in the mitochondrial membrane. CDP-diacylglycerol synthase (1-18:0, 2-18:2), mitochondrial membrane, encoded by RHTO_01718.
- CDP-diacylglycerol (1-18:0, 2-18:2) + diphosphate => phosphatidate (1-18:0, 2-18:2) + CTP + H+ in the mitochondrial membrane. t_0107_reverse, encoded by RHTO_01718.
- phosphatidate (1-18:0, 2-18:3) + CTP + H+ => CDP-diacylglycerol (1-18:0, 2-18:3) + diphosphate in the mitochondrial membrane. CDP-diacylglycerol synthase (1-18:0, 2-18:3), mitochondrial membrane, encoded by RHTO_01718.
- CDP-diacylglycerol (1-18:0, 2-18:3) + diphosphate => phosphatidate (1-18:0, 2-18:3) + CTP + H+ in the mitochondrial membrane. t_0108_reverse, encoded by RHTO_01718.
- H2O + 1,2-diacylglycerol 3-diphosphate (1-16:0, 2-18:1) => phosphate + phosphatidate (1-16:0, 2-18:1) + H+ in the vacuolar membrane. DGPP phosphatase (1-16:0, 2-18:1), vacuolar membrane, encoded by RHTO_06122.
- phosphatidate (1-16:0, 2-18:1) + ATP => ADP + 1,2-diacylglycerol 3-diphosphate (1-16:0, 2-18:1) in the vacuolar membrane. PA kinase (1-16:0, 2-18:1), vacuolar membrane, no gene assigned.
- ADP + 1,2-diacylglycerol 3-diphosphate (1-16:0, 2-18:1) => phosphatidate (1-16:0, 2-18:1) + ATP in the vacuolar membrane. r_3344_reverse, no gene assigned.
- H2O + 1,2-diacylglycerol 3-diphosphate (1-18:0, 2-18:1) => phosphate + phosphatidate (1-18:0, 2-18:1) + H+ in the vacuolar membrane. DGPP phosphatase (1-18:0, 2-18:1), vacuolar membrane, encoded by RHTO_06122.
- phosphatidate (1-18:0, 2-18:1) + ATP => ADP + 1,2-diacylglycerol 3-diphosphate (1-18:0, 2-18:1) in the vacuolar membrane. PA kinase (1-18:0, 2-18:1), vacuolar membrane, no gene assigned.
- ADP + 1,2-diacylglycerol 3-diphosphate (1-18:0, 2-18:1) => phosphatidate (1-18:0, 2-18:1) + ATP in the vacuolar membrane. r_3346_reverse, no gene assigned.
- oleoyl-CoA + 1-acylglycerophosphoethanolamine (16:0) => CoA + phosphatidylethanolamine (1-16:0, 2-18:1) in the lipid particle. lysoPE (1-16:0) oleoyl-CoA acyltransferase, lipid particle, encoded by RHTO_07037.
- H2O + phosphatidylethanolamine (1-16:0, 2-18:1) => H+ + oleate + 1-acylglycerophosphoethanolamine (16:0) in the lipid particle. PE phospholipase A2 (1-16:0, 2-18:1), lipid particle, encoded by RHTO_07034.
- linoleoyl-CoA + 1-acylglycerophosphoethanolamine (16:0) => phosphatidylethanolamine (1-16:0, 2-18:2) + CoA in the lipid particle. lysoPE (1-16:0) linoleoyl-CoA acyltransferase, lipid particle, encoded by RHTO_07037.
- phosphatidylethanolamine (1-16:0, 2-18:2) + H2O => linoleate + H+ + 1-acylglycerophosphoethanolamine (16:0) in the lipid particle. PE phospholipase A2 (1-16:0, 2-18:2), lipid particle, encoded by RHTO_07034.
- linolenoyl-CoA + 1-acylglycerophosphoethanolamine (16:0) => phosphatidylethanolamine (1-16:0, 2-18:3) + CoA in the lipid particle. lysoPE (1-16:0) linolenoyl-CoA acyltransferase, lipid particle, encoded by RHTO_07037.
- phosphatidylethanolamine (1-16:0, 2-18:3) + H2O => linolenate + H+ + 1-acylglycerophosphoethanolamine (16:0) in the lipid particle. PE phospholipase A2 (1-16:0, 2-18:3), lipid particle, encoded by RHTO_07034.
- oleoyl-CoA + 1-acylglycerophosphoethanolamine (18:0) => CoA + phosphatidylethanolamine (1-18:0, 2-18:1) in the lipid particle. lysoPE (1-18:0) oleoyl-CoA acyltransferase, lipid particle, encoded by RHTO_07037.
- H2O + phosphatidylethanolamine (1-18:0, 2-18:1) => H+ + oleate + 1-acylglycerophosphoethanolamine (18:0) in the lipid particle. PE phospholipase A2 (1-18:0, 2-18:1), lipid particle, encoded by RHTO_07034.
- linoleoyl-CoA + 1-acylglycerophosphoethanolamine (18:0) => phosphatidylethanolamine (1-18:0, 2-18:2) + CoA in the lipid particle. lysoPE (1-18:0) linoleoyl-CoA acyltransferase, lipid particle, encoded by RHTO_07037.
- phosphatidylethanolamine (1-18:0, 2-18:2) + H2O => linoleate + H+ + 1-acylglycerophosphoethanolamine (18:0) in the lipid particle. PE phospholipase A2 (1-18:0, 2-18:2), lipid particle, encoded by RHTO_07034.
- linolenoyl-CoA + 1-acylglycerophosphoethanolamine (18:0) => phosphatidylethanolamine (1-18:0, 2-18:3) + CoA in the lipid particle. lysoPE (1-18:0) linolenoyl-CoA acyltransferase, lipid particle, encoded by RHTO_07037.
- phosphatidylethanolamine (1-18:0, 2-18:3) + H2O => linolenate + H+ + 1-acylglycerophosphoethanolamine (18:0) in the lipid particle. PE phospholipase A2 (1-18:0, 2-18:3), lipid particle, encoded by RHTO_07034.
- 0.2637 Ala-tRNA(Ala) + 0.16785 Arg-tRNA(Arg) + 0.06194 Asn-tRNA(Asn) + 0.13504 Asp-tRNA(Asp) + 0.024008 Cys-tRNA(Cys) + 0.088752 Gln-tRNA(Gln) + 0.15698 Glu-tRNA(Glu) + 0.17539 Gly-tRNA(Gly) + 0.054167 His-tRNA(His) + 0.087117 Ile-tRNA(Ile) + 0.22803 Leu-tRNA(Leu) + 0.10757 Lys-tRNA(Lys) + 0.041001 Met-tRNA(Met) + 0.082446 Phe-tRNA(Phe) + 0.17682 Pro-tRNA(Pro) + 0.22318 Ser-tRNA(Ser) + 0.14034 Thr-tRNA(Thr) + 0.031622 Trp-tRNA(Trp) + 0.05519 Tyr-tRNA(Tyr) + 0.15206 Val-tRNA(Val) => 0.2637 tRNA(Ala) + 0.16785 tRNA(Arg) + 0.06194 tRNA(Asn) + 0.13504 tRNA(Asp) + 0.024008 tRNA(Cys) + 0.088752 tRNA(Gln) + 0.15698 tRNA(Glu) + 0.17539 tRNA(Gly) + 0.054167 tRNA(His) + 0.087117 tRNA(Ile) + 0.22803 tRNA(Leu) + 0.10757 tRNA(Lys) + 0.041001 tRNA(Met) + 0.082446 tRNA(Phe) + 0.17682 tRNA(Pro) + 0.22318 tRNA(Ser) + 0.14034 tRNA(Thr) + 0.031622 tRNA(Trp) + 0.05519 tRNA(Tyr) + 0.15206 tRNA(Val) + protein in the cytoplasm. protein pseudoreaction, no gene assigned. Modeling reaction
- H+ + tRNA(Arg) + L-Arginyl-protein => Arg-tRNA(Arg) + Protein in the cytoplasm. r_4239_reverse, encoded by RHTO_04920.
- Arg-tRNA(Arg) + Protein => H+ + tRNA(Arg) + L-Arginyl-protein in the cytoplasm. L-arginyl-tRNA(Arg):protein arginyltransferase (EC 2.3.2.8), encoded by RHTO_04920. Included by getModelFromHomology
- H+ + tRNA(Tyr) + D-tyrosine => H2O + D-tyrosyl-tRNA(Tyr) in the cytoplasm. r_4219_reverse, encoded by RHTO_05018.
- H2O + D-tyrosyl-tRNA(Tyr) => H+ + tRNA(Tyr) + D-tyrosine in the cytoplasm. D-aminoacyl-tRNA deacylase (DTD) (EC 3.1.1.96) (D-tyrosyl-tRNA(Tyr) deacylase) (Gly-tRNA(Ala) deacylase) (EC 3.1.1.-), encoded by RHTO_05018. Included by getModelFromHomology
- H2O + Met-Ala => L-methionine + L-alanine in the vacuole. Methionine aminopeptidase 2 (MAP 2) (MetAP 2) (EC 3.4.11.18) (Peptidase M), encoded by RHTO_00470 or RHTO_03226 or RHTO_03227. Included by getModelFromHomology
- L-methionine + L-alanine => H2O + Met-Ala in the vacuole. r_4156_reverse, encoded by RHTO_00470 or RHTO_03226 or RHTO_03227.
- L-alanine + L-glycine => H2O + Ala-Gly in the vacuole. r_4203_reverse, encoded by RHTO_05571.
- H2O + Ala-Gly => L-alanine + L-glycine in the vacuole. Vacuolar aminopeptidase 1 (EC 3.4.11.22) (Aminopeptidase yscI) (Leucine aminopeptidase IV) (LAPIV) (Lysosomal aminopeptidase III) (Polypeptidase) (Vacuolar aminopeptidase I), encoded by RHTO_05571. Included by getModelFromHomology
- L-leucine + L-alanine => H2O + Ala-Leu in the vacuole. r_4204_reverse, encoded by RHTO_05571.
- H2O + Ala-Leu => L-leucine + L-alanine in the vacuole. Vacuolar aminopeptidase 1 (EC 3.4.11.22) (Aminopeptidase yscI) (Leucine aminopeptidase IV) (LAPIV) (Lysosomal aminopeptidase III) (Polypeptidase) (Vacuolar aminopeptidase I), encoded by RHTO_05571. Included by getModelFromHomology
- S-adenosyl-L-methionine + L-lysine-[histone] => H+ + S-adenosyl-L-homocysteine + N6-methyl-L-lysine-[histone] in the nucleus. S-Adenosyl-L-methionine:histone-L-lysine N6-methyltransferase (EC 2.1.1.43), encoded by RHTO_03333 or RHTO_06808 or RHTO_07968. Included by getModelFromHomology
- H+ + S-adenosyl-L-homocysteine + N6-methyl-L-lysine-[histone] => S-adenosyl-L-methionine + L-lysine-[histone] in the nucleus. r_4193_reverse, encoded by RHTO_03333 or RHTO_06808 or RHTO_07968.
- Threo-3-hydroxy-L-aspartate => ammonium + oxaloacetate in the cytoplasm. threo-3-hydroxy-L-aspartate ammonia-lyase (EC 4.3.1.16), encoded by RHTO_06004. Included by getModelFromHomology
- H+ + NADH + oxaloacetate => (S)-malate + NAD in the cytoplasm. r_0714_reverse, encoded by RHTO_03745.
- (S)-malate => fumarate + H2O in the cytoplasm. r_0452_reverse, encoded by RHTO_05746.
- ammonium + oxaloacetate => Threo-3-hydroxy-L-aspartate in the cytoplasm. r_4206_reverse, encoded by RHTO_06004.
- NAD + L-iditol => H+ + L-sorbose + NADH in the cytoplasm. D-Iditol:NAD+ 2-oxidoreductase (EC 1.1.1.14), encoded by RHTO_01970. Included by getModelFromHomology
- H+ + L-sorbose + NADH => NAD + L-iditol in the cytoplasm. r_4221_reverse, encoded by RHTO_01970.
- H2O + 3-hydroxy-2-methylpropanoyl-CoA => CoA + H+ + 3-hydroxy-2-methylpropanoate in the mitochondrion. 3-Hydroxy-2-methylpropanoyl-CoA hydrolase (EC 3.1.2.4), encoded by RHTO_06842. Included by getModelFromHomology
- CoA + H+ + 3-hydroxy-2-methylpropanoate => H2O + 3-hydroxy-2-methylpropanoyl-CoA in the mitochondrion. r_4223_reverse, encoded by RHTO_06842.
- GDP-alpha-D-mannose + G00003 => H+ + GDP + G00004 in the endoplasmic reticulum. Alpha-1,3/1,6-mannosyltransferase ALG2 (EC 2.4.1.132) (EC 2.4.1.257) (Asparagine-linked glycosylation protein 2) (GDP-Man:Man(1)GlcNAc(2)-PP-Dol alpha-1,3-mannosyltransferase) (GDP-Man:Man(1)GlcNAc(2)-PP-dolichol mannosyltransferase) (GDP-Man:Man(2)GlcNAc(2)-PP-Dol alpha-1,6-mannosyltransferase), encoded by RHTO_02687. Included by getModelFromHomology
- GDP-alpha-D-mannose + G00004 => H+ + GDP + G00005 in the endoplasmic reticulum. GDP-D-mannose:D-Man-alpha-(1->3)-D-Man-beta-(1->4)-D-GlcNAc-beta-(1->4)-D-GlcNAc-diphosphodolichol alpha-6-mannosyltransferase (EC 2.4.1.132, 2.4.1.257), encoded by RHTO_02687. Included by getModelFromHomology
- H+ + GDP + G00005 => GDP-alpha-D-mannose + G00004 in the endoplasmic reticulum. r_4244_reverse, encoded by RHTO_02687.
- H+ + GDP + G00004 => GDP-alpha-D-mannose + G00003 in the endoplasmic reticulum. r_4243_reverse, encoded by RHTO_02687.
- H2O + 2'-deoxyribonucleoside 5'-triphosphate => diphosphate + H+ + 2'-deoxyribonucleoside 5'-phosphate in the cytoplasm. Inosine triphosphate pyrophosphatase (ITPase) (Inosine triphosphatase) (EC 3.6.1.9) (Hydroxylaminopurine sensitivity protein 1) (Non-canonical purine NTP pyrophosphatase) (Non-standard purine NTP pyrophosphatase) (Nucleoside-triphosphate diphosphatase) (Nucleoside-triphosphate pyrophosphatase) (NTPase), encoded by RHTO_07202. Included by getModelFromHomology
- diphosphate + H+ + 2'-deoxyribonucleoside 5'-phosphate => H2O + 2'-deoxyribonucleoside 5'-triphosphate in the cytoplasm. r_4269_reverse, encoded by RHTO_07202.
- H2O + G00011 => G10694 + D-mannose in the endoplasmic reticulum. alpha 1,2-mannosyloligosaccharide alpha-D-mannohydrolase (EC 3.2.1.-, 3.2.1.113), encoded by RHTO_00429. Included by getModelFromHomology
- G10694 + D-mannose => H2O + G00011 in the endoplasmic reticulum. r_4272_reverse, encoded by RHTO_00429.
- D-glucose + G00011 => H2O + G00010 in the endoplasmic reticulum. r_4166_reverse, encoded by RHTO_06958.
- D-glucose + G00010 => H2O + G00171 in the endoplasmic reticulum. r_4165_reverse, encoded by RHTO_06958.
- G00012 + 4 D-mannose => 4 H2O + G00011 in the endoplasmic reticulum. r_4271_reverse, encoded by RHTO_00429.
- H2O + NAD + 2-Propynal => 2 H+ + NADH + Propynoate in the cytoplasm. 2-Propyn-1-al:NAD+ oxidoreductase (EC 1.2.1.3), encoded by RHTO0S_21e01882g. Included by getModelFromHomology
- 2 H+ + NADH + Propynoate => H2O + NAD + 2-Propynal in the cytoplasm. r_4295_reverse, encoded by RHTO0S_21e01882g.
- H2O + NAD + 3alpha,7alpha-Dihydroxy-5beta-cholestan-26-al => 2 H+ + NADH + 3alpha,7alpha-Dihydroxy-5beta-cholestanate in the cytoplasm. 3alpha,7alpha-Dihydroxy-5beta-cholestan-26-al:NAD+ oxidoreductase (EC 1.2.1.3), encoded by RHTO0S_21e01882g. Included by getModelFromHomology
- 2 H+ + NADH + 3alpha,7alpha-Dihydroxy-5beta-cholestanate => H2O + NAD + 3alpha,7alpha-Dihydroxy-5beta-cholestan-26-al in the cytoplasm. r_4300_reverse, encoded by RHTO0S_21e01882g.
- H2O + Starch => 2 alpha-D-Glucose in the cytoplasm. Oligo-1,6-glucosidase IMA2 (EC 3.2.1.10) (Alpha-glucosidase) (Isomaltase 2), encoded by RHTO_00229. Included by getModelFromHomology
- D-glucose + alpha-D-Glucose => H2O + Isomaltose in the cytoplasm. r_4318_reverse, encoded by RHTO_00229.
- 2 alpha-D-Glucose => H2O + Starch in the cytoplasm. r_4338_reverse, encoded by RHTO_00229.
- linoleoyl-CoA + 1-acyl-sn-glycerol 3-phosphate (16:0) => phosphatidate (1-16:0, 2-18:2) + CoA in the endoplasmic reticulum membrane. 1-acyl-sn-glycerol-3-phosphate acyltransferase (1-16:0, 2-18:2), endoplasmic reticulum membrane, encoded by RHTO_05332 or RHTO_06718.
- linolenoyl-CoA + 1-acyl-sn-glycerol 3-phosphate (16:0) => phosphatidate (1-16:0, 2-18:3) + CoA in the endoplasmic reticulum membrane. 1-acyl-sn-glycerol-3-phosphate acyltransferase (1-16:0, 2-18:3), endoplasmic reticulum membrane, encoded by RHTO_05332 or RHTO_06718.
- linoleoyl-CoA + 1-acyl-sn-glycerol 3-phosphate (18:0) => phosphatidate (1-18:0, 2-18:2) + CoA in the endoplasmic reticulum membrane. 1-acyl-sn-glycerol-3-phosphate acyltransferase (1-18:0, 2-18:2), endoplasmic reticulum membrane, encoded by RHTO_05332 or RHTO_06718.
- linolenoyl-CoA + 1-acyl-sn-glycerol 3-phosphate (18:0) => phosphatidate (1-18:0, 2-18:3) + CoA in the endoplasmic reticulum membrane. 1-acyl-sn-glycerol-3-phosphate acyltransferase (1-18:0, 2-18:3), endoplasmic reticulum membrane, encoded by RHTO_05332 or RHTO_06718.
- H+ + NADPH + acylglycerone phosphate (16:0) => NADP(+) + 1-acyl-sn-glycerol 3-phosphate (16:0) in the endoplasmic reticulum membrane. acyl dhap reductase (16:0), endoplasmic reticulum membrane, encoded by RHTO_03193.
- H+ + NADPH + acylglycerone phosphate (18:0) => NADP(+) + 1-acyl-sn-glycerol 3-phosphate (18:0) in the endoplasmic reticulum membrane. acyl dhap reductase (18:0), endoplasmic reticulum membrane, encoded by RHTO_03193.
- diglyceride (1-16:0, 2-18:2) + H2O => linoleate + H+ + 1-monoglyceride (16:0) in the lipid particle. DAG lipase (1-16:0, 2-18:2), lipid particle, encoded by RHTO_00361.
- diglyceride (1-16:0, 2-18:3) + H2O => linolenate + H+ + 1-monoglyceride (16:0) in the lipid particle. DAG lipase (1-16:0, 2-18:3), lipid particle, encoded by RHTO_00361.
- diglyceride (1-18:0, 2-18:2) + H2O => linoleate + H+ + 1-monoglyceride (18:0) in the lipid particle. DAG lipase (1-18:0, 2-18:2), lipid particle, encoded by RHTO_00361.
- diglyceride (1-18:0, 2-18:3) + H2O => linolenate + H+ + 1-monoglyceride (18:0) in the lipid particle. DAG lipase (1-18:0, 2-18:3), lipid particle, encoded by RHTO_00361.
- 1,2-diacylglycerol 3-diphosphate (1-16:0, 2-18:2) + H2O => phosphatidate (1-16:0, 2-18:2) + phosphate + H+ in the vacuolar membrane. DGPP phosphatase (1-16:0, 2-18:2), vacuolar membrane, encoded by RHTO_06122.
- phosphatidate (1-16:0, 2-18:2) + ATP => 1,2-diacylglycerol 3-diphosphate (1-16:0, 2-18:2) + ADP in the vacuolar membrane. PA kinase (1-16:0, 2-18:2), vacuolar membrane, no gene assigned.
- 1,2-diacylglycerol 3-diphosphate (1-16:0, 2-18:2) + ADP => phosphatidate (1-16:0, 2-18:2) + ATP in the vacuolar membrane. t_0295_reverse, no gene assigned.
- phosphatidate (1-16:0, 2-18:2) + H2O => diglyceride (1-16:0, 2-18:2) + phosphate in the vacuolar membrane. PA phosphatase (1-16:0, 2-18:2), vacuolar membrane, encoded by RHTO_05653 or RHTO_06122.
- 1,2-diacylglycerol 3-diphosphate (1-16:0, 2-18:3) + H2O => phosphatidate (1-16:0, 2-18:3) + phosphate + H+ in the vacuolar membrane. DGPP phosphatase (1-16:0, 2-18:3), vacuolar membrane, encoded by RHTO_06122.
- phosphatidate (1-16:0, 2-18:3) + ATP => 1,2-diacylglycerol 3-diphosphate (1-16:0, 2-18:3) + ADP in the vacuolar membrane. PA kinase (1-16:0, 2-18:3), vacuolar membrane, no gene assigned.
- 1,2-diacylglycerol 3-diphosphate (1-16:0, 2-18:3) + ADP => phosphatidate (1-16:0, 2-18:3) + ATP in the vacuolar membrane. t_0296_reverse, no gene assigned.
- phosphatidate (1-16:0, 2-18:3) + H2O => diglyceride (1-16:0, 2-18:3) + phosphate in the vacuolar membrane. PA phosphatase (1-16:0, 2-18:3), vacuolar membrane, encoded by RHTO_05653 or RHTO_06122.
- 1,2-diacylglycerol 3-diphosphate (1-18:0, 2-18:2) + H2O => phosphatidate (1-18:0, 2-18:2) + phosphate + H+ in the vacuolar membrane. DGPP phosphatase (1-18:0, 2-18:2), vacuolar membrane, encoded by RHTO_06122.
- phosphatidate (1-18:0, 2-18:2) + ATP => 1,2-diacylglycerol 3-diphosphate (1-18:0, 2-18:2) + ADP in the vacuolar membrane. PA kinase (1-18:0, 2-18:2), vacuolar membrane, no gene assigned.
- 1,2-diacylglycerol 3-diphosphate (1-18:0, 2-18:2) + ADP => phosphatidate (1-18:0, 2-18:2) + ATP in the vacuolar membrane. t_0298_reverse, no gene assigned.
- phosphatidate (1-18:0, 2-18:2) + H2O => diglyceride (1-18:0, 2-18:2) + phosphate in the vacuolar membrane. PA phosphatase (1-18:0, 2-18:2), vacuolar membrane, encoded by RHTO_05653 or RHTO_06122.
- 1,2-diacylglycerol 3-diphosphate (1-18:0, 2-18:3) + H2O => phosphatidate (1-18:0, 2-18:3) + phosphate + H+ in the vacuolar membrane. DGPP phosphatase (1-18:0, 2-18:3), vacuolar membrane, encoded by RHTO_06122.
- phosphatidate (1-18:0, 2-18:3) + ATP => 1,2-diacylglycerol 3-diphosphate (1-18:0, 2-18:3) + ADP in the vacuolar membrane. PA kinase (1-18:0, 2-18:3), vacuolar membrane, no gene assigned.
- 1,2-diacylglycerol 3-diphosphate (1-18:0, 2-18:3) + ADP => phosphatidate (1-18:0, 2-18:3) + ATP in the vacuolar membrane. t_0299_reverse, no gene assigned.
- phosphatidate (1-18:0, 2-18:3) + H2O => diglyceride (1-18:0, 2-18:3) + phosphate in the vacuolar membrane. PA phosphatase (1-18:0, 2-18:3), vacuolar membrane, encoded by RHTO_05653 or RHTO_06122.
- diglyceride (1-16:0, 2-18:2) + palmitoyl-CoA => triglyceride (1-16:0, 2-18:2, 3-16:0) + CoA in the lipid particle. diacylglycerol acyltransferase (1-16:0, 2-18:2, 3-16:0), lipid particle, encoded by RHTO_01962.
- triglyceride (1-16:0, 2-18:2, 3-16:0) + H2O => diglyceride (1-16:0, 2-18:2) + H+ + palmitate in the lipid particle. TAG lipase (1-16:0, 2-18:2, 3-16:0), lipid particle, encoded by RHTO_00361.
- diglyceride (1-16:0, 2-18:2) + stearoyl-CoA => triglyceride (1-16:0, 2-18:2, 3-18:0) + CoA in the lipid particle. diacylglycerol acyltransferase (1-16:0, 2-18:2, 3-18:0), lipid particle, encoded by RHTO_01962.
- triglyceride (1-16:0, 2-18:2, 3-18:0) + H2O => diglyceride (1-16:0, 2-18:2) + H+ + stearate in the lipid particle. TAG lipase (1-16:0, 2-18:2, 3-18:0), lipid particle, encoded by RHTO_00361.
- diglyceride (1-16:0, 2-18:2) + oleoyl-CoA => triglyceride (1-16:0, 2-18:2, 3-18:1) + CoA in the lipid particle. diacylglycerol acyltransferase (1-16:0, 2-18:2, 3-18:1), lipid particle, encoded by RHTO_01962.
- triglyceride (1-16:0, 2-18:2, 3-18:1) + H2O => diglyceride (1-16:0, 2-18:2) + H+ + oleate in the lipid particle. TAG lipase (1-16:0, 2-18:2, 3-18:1), lipid particle, encoded by RHTO_00361.
- diglyceride (1-16:0, 2-18:3) + palmitoyl-CoA => triglyceride (1-16:0, 2-18:3, 3-16:0) + CoA in the lipid particle. diacylglycerol acyltransferase (1-16:0, 2-18:3, 3-16:0), lipid particle, encoded by RHTO_01962.
- triglyceride (1-16:0, 2-18:3, 3-16:0) + H2O => diglyceride (1-16:0, 2-18:3) + H+ + palmitate in the lipid particle. TAG lipase (1-16:0, 2-18:3, 3-16:0), lipid particle, encoded by RHTO_00361.
- diglyceride (1-16:0, 2-18:3) + stearoyl-CoA => triglyceride (1-16:0, 2-18:3, 3-18:0) + CoA in the lipid particle. diacylglycerol acyltransferase (1-16:0, 2-18:3, 3-18:0), lipid particle, encoded by RHTO_01962.
- triglyceride (1-16:0, 2-18:3, 3-18:0) + H2O => diglyceride (1-16:0, 2-18:3) + H+ + stearate in the lipid particle. TAG lipase (1-16:0, 2-18:3, 3-18:0), lipid particle, encoded by RHTO_00361.
- diglyceride (1-16:0, 2-18:3) + oleoyl-CoA => triglyceride (1-16:0, 2-18:3, 3-18:1) + CoA in the lipid particle. diacylglycerol acyltransferase (1-16:0, 2-18:3, 3-18:1), lipid particle, encoded by RHTO_01962.
- triglyceride (1-16:0, 2-18:3, 3-18:1) + H2O => diglyceride (1-16:0, 2-18:3) + H+ + oleate in the lipid particle. TAG lipase (1-16:0, 2-18:3, 3-18:1), lipid particle, encoded by RHTO_00361.
- diglyceride (1-18:0, 2-18:2) + palmitoyl-CoA => triglyceride (1-18:0, 2-18:2, 3-16:0) + CoA in the lipid particle. diacylglycerol acyltransferase (1-18:0, 2-18:2, 3-16:0), lipid particle, encoded by RHTO_01962.
- triglyceride (1-18:0, 2-18:2, 3-16:0) + H2O => diglyceride (1-18:0, 2-18:2) + H+ + palmitate in the lipid particle. TAG lipase (1-18:0, 2-18:2, 3-16:0), lipid particle, encoded by RHTO_00361.
- diglyceride (1-18:0, 2-18:2) + stearoyl-CoA => triglyceride (1-18:0, 2-18:2, 3-18:0) + CoA in the lipid particle. diacylglycerol acyltransferase (1-18:0, 2-18:2, 3-18:0), lipid particle, encoded by RHTO_01962.
- triglyceride (1-18:0, 2-18:2, 3-18:0) + H2O => diglyceride (1-18:0, 2-18:2) + H+ + stearate in the lipid particle. TAG lipase (1-18:0, 2-18:2, 3-18:0), lipid particle, encoded by RHTO_00361.
- diglyceride (1-18:0, 2-18:2) + oleoyl-CoA => triglyceride (1-18:0, 2-18:2, 3-18:1) + CoA in the lipid particle. diacylglycerol acyltransferase (1-18:0, 2-18:2, 3-18:1), lipid particle, encoded by RHTO_01962.
- triglyceride (1-18:0, 2-18:2, 3-18:1) + H2O => diglyceride (1-18:0, 2-18:2) + H+ + oleate in the lipid particle. TAG lipase (1-18:0, 2-18:2, 3-18:1), lipid particle, encoded by RHTO_00361.
- diglyceride (1-18:0, 2-18:3) + palmitoyl-CoA => triglyceride (1-18:0, 2-18:3, 3-16:0) + CoA in the lipid particle. diacylglycerol acyltransferase (1-18:0, 2-18:3, 3-16:0), lipid particle, encoded by RHTO_01962.
- triglyceride (1-18:0, 2-18:3, 3-16:0) + H2O => diglyceride (1-18:0, 2-18:3) + H+ + palmitate in the lipid particle. TAG lipase (1-18:0, 2-18:3, 3-16:0), lipid particle, encoded by RHTO_00361.
- diglyceride (1-18:0, 2-18:3) + stearoyl-CoA => triglyceride (1-18:0, 2-18:3, 3-18:0) + CoA in the lipid particle. diacylglycerol acyltransferase (1-18:0, 2-18:3, 3-18:0), lipid particle, encoded by RHTO_01962.
- triglyceride (1-18:0, 2-18:3, 3-18:0) + H2O => diglyceride (1-18:0, 2-18:3) + H+ + stearate in the lipid particle. TAG lipase (1-18:0, 2-18:3, 3-18:0), lipid particle, encoded by RHTO_00361.
- diglyceride (1-18:0, 2-18:3) + oleoyl-CoA => triglyceride (1-18:0, 2-18:3, 3-18:1) + CoA in the lipid particle. diacylglycerol acyltransferase (1-18:0, 2-18:3, 3-18:1), lipid particle, encoded by RHTO_01962.
- triglyceride (1-18:0, 2-18:3, 3-18:1) + H2O => diglyceride (1-18:0, 2-18:3) + H+ + oleate in the lipid particle. TAG lipase (1-18:0, 2-18:3, 3-18:1), lipid particle, encoded by RHTO_00361.
- palmitoyl-CoA + dihydroxyacetone phosphate => CoA + acylglycerone phosphate (16:0) in the endoplasmic reticulum membrane. dihydroxyacetone phosphate acyltransferase (16:0), endoplasmic reticulum membrane, encoded by RHTO_03058.
- stearoyl-CoA + dihydroxyacetone phosphate => CoA + acylglycerone phosphate (18:0) in the endoplasmic reticulum membrane. dihydroxyacetone phosphate acyltransferase (18:0), endoplasmic reticulum membrane, encoded by RHTO_03058.
- palmitoyl-CoA + glycerol 3-phosphate => CoA + 1-acyl-sn-glycerol 3-phosphate (16:0) in the endoplasmic reticulum membrane. glycerol-3-phosphate acyltransferase (16:0), endoplasmic reticulum membrane, encoded by RHTO_03058.
- stearoyl-CoA + glycerol 3-phosphate => CoA + 1-acyl-sn-glycerol 3-phosphate (18:0) in the endoplasmic reticulum membrane. glycerol-3-phosphate acyltransferase (18:0), endoplasmic reticulum membrane, encoded by RHTO_03058.
- palmitoyl-CoA + sn-2-acyl-1-lysophosphatidylinositol (18:1) => 1-phosphatidyl-1D-myo-inositol (1-16:0, 18:1) + CoA in the endoplasmic reticulum membrane. lysoPI acyltransferase (1-16:0, 2-18:1), endoplasmic reticulum membrane, encoded by RHTO_01519.
- 1-phosphatidyl-1D-myo-inositol (1-16:0, 18:1) + CoA => palmitoyl-CoA + sn-2-acyl-1-lysophosphatidylinositol (18:1) in the endoplasmic reticulum membrane. t_0268_reverse, encoded by RHTO_01519.
- sn-2-acyl-1-lysophosphatidylinositol (18:2) + palmitoyl-CoA => 1-phosphatidyl-1D-myo-inositol (1-16:0, 18:2) + CoA in the endoplasmic reticulum membrane. lysoPI acyltransferase (1-16:0, 2-18:2), endoplasmic reticulum membrane, encoded by RHTO_01519.
- 1-phosphatidyl-1D-myo-inositol (1-16:0, 18:2) + CoA => sn-2-acyl-1-lysophosphatidylinositol (18:2) + palmitoyl-CoA in the endoplasmic reticulum membrane. t_0269_reverse, encoded by RHTO_01519.
- sn-2-acyl-1-lysophosphatidylinositol (18:2) + stearoyl-CoA => 1-phosphatidyl-1D-myo-inositol (1-18:0, 18:2) + CoA in the endoplasmic reticulum membrane. lysoPI acyltransferase (1-18:0, 2-18:2), endoplasmic reticulum membrane, encoded by RHTO_01519.
- 1-phosphatidyl-1D-myo-inositol (1-18:0, 18:2) + CoA => sn-2-acyl-1-lysophosphatidylinositol (18:2) + stearoyl-CoA in the endoplasmic reticulum membrane. t_0272_reverse, encoded by RHTO_01519.
- stearoyl-CoA + sn-2-acyl-1-lysophosphatidylinositol (18:1) => 1-phosphatidyl-1D-myo-inositol (1-18:0, 18:1) + CoA in the endoplasmic reticulum membrane. lysoPI acyltransferase (1-18:0, 2-18:1), endoplasmic reticulum membrane, encoded by RHTO_01519.
- 1-phosphatidyl-1D-myo-inositol (1-18:0, 18:1) + CoA => stearoyl-CoA + sn-2-acyl-1-lysophosphatidylinositol (18:1) in the endoplasmic reticulum membrane. t_0271_reverse, encoded by RHTO_01519.
- sn-2-acyl-1-lysophosphatidylinositol (18:3) + stearoyl-CoA => 1-phosphatidyl-1D-myo-inositol (1-18:0, 18:3) + CoA in the endoplasmic reticulum membrane. lysoPI acyltransferase (1-18:0, 2-18:3), endoplasmic reticulum membrane, encoded by RHTO_01519.
- 1-phosphatidyl-1D-myo-inositol (1-18:0, 18:3) + CoA => sn-2-acyl-1-lysophosphatidylinositol (18:3) + stearoyl-CoA in the endoplasmic reticulum membrane. t_0273_reverse, encoded by RHTO_01519.
- sn-2-acyl-1-lysophosphatidylinositol (18:3) + palmitoyl-CoA => 1-phosphatidyl-1D-myo-inositol (1-16:0, 18:3) + CoA in the endoplasmic reticulum membrane. lysoPI acyltransferase (1-16:0, 2-18:3), endoplasmic reticulum membrane, encoded by RHTO_01519.
- 1-phosphatidyl-1D-myo-inositol (1-16:0, 18:3) + CoA => sn-2-acyl-1-lysophosphatidylinositol (18:3) + palmitoyl-CoA in the endoplasmic reticulum membrane. t_0270_reverse, encoded by RHTO_01519.
- ADP + dUTP => ATP + dUDP in the cytoplasm. r_0803_reverse, encoded by RHTO_03292.
- dUDP + H+ + UMP => dUTP + uridine in the cytoplasm. y200034_reverse, encoded by RHTO_01067 or RHTO_01996.
- CMP + dUDP + H+ => cytidine + dUTP in the cytoplasm. y200036_reverse, encoded by RHTO_01067 or RHTO_01996.